AGORA2 Salmonella enterica subsp enterica serovar Agona str 52 F 08: Lipopolysaccharide biosynthesis
Organism: Salmonella enterica subsp enterica serovar Agona str 52 F 08
30 reactions and 32 genes.

- D-Arabinose 5-phosphate + H2O + Phosphoenolpyruvate <=> 3-Deoxy-D-manno-octulosonate 8-phosphate + phosphate in the cytosol. 3-deoxy-D-manno-octulosonic-acid 8-phosphate synthease, reversible (EC 2.5.1.55), encoded by SA52_RS16865.
- H2O + 3-Deoxy-D-manno-octulosonate 8-phosphate => 3-Deoxy-D-manno-2-octulosonate + phosphate in the cytosol. 3-deoxy-manno-octulosonate-8-phosphatase (EC 3.1.3.45), encoded by SA52_RS15840.
- CTP + 3-Deoxy-D-manno-2-octulosonate => CMP-3-deoxy-D-manno-octulosonate + Diphosphate in the cytosol. 3-deoxy-manno-octulosonate cytidylyltransferase (EC 2.7.7.38), encoded by (SA52_RS19835 or WP_000011576.1) or (SA52_RS25930 or WP_000922422.1).
- CMP-3-deoxy-D-manno-octulosonate + KDO-lipid IV(A) <=> CMP + H+ + KDO(2)-lipid IV(A) in the cytosol. 3-deoxy-D-manno-octulosonic acid transferase (EC 2.4.99.13), no gene assigned.
- Dodecanoyl-ACP (n-C12:0ACP) + KDO(2)-lipid IV(A) => acyl carrier protein + KDO(2)-lipid IV(A) with laurate in the cytosol. Endotoxin Synthesis (lauroyl transferase) (EC 2.3.1.-), encoded by SA52_RS07560 or SA52_RS17390 or WP_000163972.1 or SA52_RS21090.
- KDO(2)-lipid IV(A) with laurate + Myristoyl-ACP (n-C14:0ACP) => acyl carrier protein + KDO(2)-lipid (A) in the cytosol. Endotoxin Synthesis (myristoyl transferase) (EC 2.3.1.-), encoded by WP_000448398.1.
- ADP-L-glycero-D-manno-heptose + KDO(2)-lipid (A) => ADP + H+ + heptosyl-kdo2-lipidA in the cytosol. heptosyltransferase I (LPS core synthesis) (EC 2.4.1.-), encoded by SA52_RS14645.
- ADP-L-glycero-D-manno-heptose + heptosyl-kdo2-lipidA => ADP + H+ + heptosyl-heptosyl-kdo2-lipidA in the cytosol. heptosyltransferase II (LPS core synthesis) (EC 2.4.1.-), encoded by SA52_RS14650.
- ATP + heptosyl-heptosyl-kdo2-lipidA => ADP + H+ + phospho-heptosyl-heptosyl-kdo2-lipidA in the cytosol. LPS heptose kinase I (LPS core synthesis) (EC 2.7.1.166), encoded by SA52_RS14605.
- ADP-L-glycero-D-manno-heptose + phospho-heptosyl-heptosyl-kdo2-lipidA => ADP + H+ + heptosyl-phospho-heptosyl-heptosyl-kdo2-lipidA in the cytosol. heptosyltransferase III (LPS core synthesis) (EC 2.4.1.-), encoded by SA52_RS14595.
- ATP + heptosyl-phospho-heptosyl-heptosyl-kdo2-lipidA => ADP + H+ + phospho-heptosyl-phospho-heptosyl-heptosyl-kdo2-lipidA in the cytosol. LPS heptose kinase II (LPS core synthesis) (EC 2.7.1.167), encoded by SA52_RS14625.
- CMP-3-deoxy-D-manno-octulosonate + phospho-heptosyl-phospho-heptosyl-heptosyl-kdo2-lipidA => CMP + H+ + kdo-phospho-heptosyl-phospho-heptosyl-heptosyl-kdo2-lipidA in the cytosol. 3-deoxy-D-manno-octulosonic acid transferase III (LPS core biosynthesis) (EC 2.4.99.12), encoded by SA52_RS14630.
- dTDP-L-rhamnose + kdo-phospho-heptosyl-phospho-heptosyl-heptosyl-kdo2-lipidA => dTDP + H+ + inner core oligosaccharide lipid A (E coli) in the cytosol. rhamnosyltransferase I (LPS core biosynthesis) (EC 2.4.1.-), no gene assigned.
- inner core oligosaccharide lipid A (E coli) + UDPglucose => glucosyl-inner core oligosaccharide lipid A + H+ + UDP in the cytosol. glucosyltransferase I (LPS core synthesis) (EC 2.4.1.-), encoded by SA52_RS14600.
- glucosyl-inner core oligosaccharide lipid A + UDPglucose => galactosyl-glucosyl-inner core oligosaccharide lipid A + H+ + UDP in the cytosol. galactosyltransferase I (LPS core synthesis) (EC 2.4.1.-), encoded by SA52_RS14610.
- galactosyl-glucosyl-inner core oligosaccharide lipid A + UDPglucose => glucosyl-galactosyl-glucosyl-inner core oligosaccharide lipid A + H+ + UDP in the cytosol. glucosyltransferase II (LPS core synthesis) (EC 2.4.1.-), no gene assigned.
- glucosyl-galactosyl-glucosyl-inner core oligosaccharide lipid A + UDPglucose => glucosyl-glucosyl-galactosyl-glucosyl-inner core oligosaccharide lipid A + H+ + UDP in the cytosol. glucosyltransferase III (LPS core synthesis) (EC 2.4.1.-), no gene assigned.
- ADP-L-glycero-D-manno-heptose + glucosyl-glucosyl-galactosyl-glucosyl-inner core oligosaccharide lipid A => ADP + core oligosaccharide lipid A + H+ in the cytosol. heptosyltransferase IV (LPS core synthesis) (EC 2.4.1.56), encoded by SA52_RS14635.
- CMP-3-deoxy-D-manno-octulosonate + 2,3,23-Tetrakis(beta-hydroxymyristoyl)-D-glucosaminyl-1,6-beta-D-glucosamine 1,4-bisphosphate => CMP + H+ + KDO-lipid IV(A) in the cytosol. 3-deoxy-D-manno-octulosonic acid transferase (EC 2.4.99.12), no gene assigned.
- Sedoheptulose 7-phosphate <=> D-Glycero-D-manno-heptose 7-phosphate in the cytosol. sedoheptulose 7-phosphate isomerase (reversible) (EC 5.3.1.-), no gene assigned.
- ATP + D-Glycero-D-manno-heptose 7-phosphate => ADP + D-Glycero-D-manno-heptose 1,7-bisphosphate + H+ in the cytosol. D-glycero-D-manno-heptose 7-phosphate kinase (EC 2.7.1.167, 2.7.7.70), no gene assigned.
- D-Glycero-D-manno-heptose 1,7-bisphosphate + H2O => D-Glycero-D-manno-heptose 1-phosphate + phosphate in the cytosol. D-glycero-D-manno-heptose 1,7-bisphosphate phosphatase (EC 3.1.3.82, 3.1.3.83), encoded by SA52_RS26055 or WP_000830109.1.
- ATP + D-Glycero-D-manno-heptose 1-phosphate + H+ => ADP-D-glycero-D-manno-heptose + Diphosphate in the cytosol. D-glycero-D-manno-hepose 1-phosphate adenyltransferase (EC 2.7.1.167, 2.7.7.70), no gene assigned.
- ADP-D-glycero-D-manno-heptose => ADP-L-glycero-D-manno-heptose in the cytosol. ADP-D-glycero-D-manno-heptose epimerase (EC 5.1.3.20), encoded by SA52_RS14655.
- dTDP-4-dehydro-6-deoxy-L-mannose(2-) + H+ + NADPH <=> dTDP-L-rhamnose + NADP+ in the cytosol. dTDP-4-dehydrorhamnose reductase, reversible (EC 1.1.1.133), encoded by SA52_RS21880 or SA52_RS21880.
- H2O + UDP-3-O-(3-hydroxytetradecanoyl)-N-acetylglucosamine => Acetate + UDP-3-O-(3-hydroxytetradecanoyl)-D-glucosamine in the cytosol. UDP-3-O-acetylglucosamine deacetylase (EC 3.5.1.108), encoded by SA52_RS18305 or WP_000595487.1.
- (R)-3-Hydroxytetradecanoyl-[acyl-carrier protein] + UDP-3-O-(3-hydroxytetradecanoyl)-D-glucosamine => acyl carrier protein + H+ + UDP-2,3-bis(3-hydroxytetradecanoyl)glucosamine in the cytosol. UDP-3-O-(3-hydroxymyristoyl)glucosamine acyltransferase (EC 2.3.1.191), encoded by SA52_RS25950.
- 2,3-Bis(3-hydroxytetradecanoyl)-beta-D-glucosaminyl 1-phosphate + UDP-2,3-bis(3-hydroxytetradecanoyl)glucosamine => H+ + Lipid A Disaccharide + UDP in the cytosol. Lipid A disaccaride synthase (EC 2.4.1.182), encoded by WP_000741214.1 or SA52_RS25965.
- ATP + Lipid A Disaccharide => ADP + H+ + 2,3,23-Tetrakis(beta-hydroxymyristoyl)-D-glucosaminyl-1,6-beta-D-glucosamine 1,4-bisphosphate in the cytosol. Tetraacyldisaccharide 4kinase (EC 2.7.1.130), encoded by WP_000561696.1 or SA52_RS19820.
- H2O + UDP-2,3-bis(3-hydroxytetradecanoyl)glucosamine => 2 H+ + 2,3-Bis(3-hydroxytetradecanoyl)-beta-D-glucosaminyl 1-phosphate + UMP in the cytosol. UDP-sugar hydrolase (EC 3.6.1.45), encoded by SA52_RS09080.